AAA023J06Balanced (celawson87/reverseEcology): Coenzyme A Biosynthesis|Branched-Chain Amino Acid Biosynthesis
Organism: an organism or community that the file does not name
6 reactions and 1 gene.

1. (R)-2,3-Dihydroxy-3-methylpentanoate:NADP+ oxidoreductase (rxn03435), EC 1.1.1.86
   NADP + 2,3-Dihydroxy-3-methylvalerate <=> H+ + NADPH + (R)-3-Hydroxy-3-methyl-2-oxopentanoate  (cytoplasm)
   Genes: kb|g.236154.CDS.275

2. (S)-2-Aceto-2-hydroxybutanoate:NADP+ oxidoreductase (isomerizing) (rxn03436), EC 1.1.1.86, 5.4.99.3
   2-Aceto-2-hydroxybutanoate <=> (R)-3-Hydroxy-3-methyl-2-oxopentanoate  (cytoplasm)
   Genes: kb|g.236154.CDS.275

3. 2-Acetolactate methylmutase (rxn02187), EC 5.4.99.3, 1.1.1.86
   ALCTT <=> 2-Oxo-3-hydroxyisovalerate  (cytoplasm)
   Genes: kb|g.236154.CDS.275

4. (R)-2,3-Dihydroxy-3-methylbutanoate:NADP+ oxidoreductase (rxn03068), EC 1.1.1.86
   NADP + 2,3-Dihydroxy-isovalerate <=> H+ + NADPH + 2-Oxo-3-hydroxyisovalerate  (cytoplasm)
   Genes: kb|g.236154.CDS.275

5. 2,3-Dihydroxy-3-methylbutanoate:NADP+ oxidoreductase (isomerizing) (rxn02186), EC 1.1.1.86
   H+ + NADPH + ALCTT <=> NADP + 2,3-Dihydroxy-isovalerate  (cytoplasm)
   Genes: kb|g.236154.CDS.275

6. (R)-Pantoate:NADP+ 2-oxidoreductase (rxn01790), EC 1.1.1.169
   NADP + Pantoate <=> H+ + NADPH + 2-Dehydropantoate  (cytoplasm)
   Genes: kb|g.236154.CDS.275